A KEGG organism pathway
Organism: Carettochelys insculpta (pitted-shelled turtle) (Eukaryotes > Animals > Reptiles > Testudines)
Genes are placed on KEGG's reference pathway by orthology. The organism may not use every step.
Only part of this genome's gene assignments is listed here. (part 4 of 13)

## Reaction sequence 39
2) (Glc)2 (GlcNAc)2 (Man)9 (Asn)1 <=> (Glc)1 (GlcNAc)2 (Man)9 (Asn)1. H2O + G00171 <=> D-Glucose + G00010 (R05980, EC 3.2.1.207). Catalysed by mannosyl-oligosaccharide alpha-1,3-glucosidase: GANAB (142019073).
3) (Glc)1 (GlcNAc)2 (Man)9 (Asn)1 <=> (GlcNAc)2 (Man)9 (Asn)1. H2O + G00010 <=> D-Glucose + G00011 (R05981, EC 3.2.1.207). Catalysed by mannosyl-oligosaccharide alpha-1,3-glucosidase: GANAB.
4) (GlcNAc)2 (Man)9 (Asn)1 <=> (GlcNAc)2 (Man)8 (Asn)1. H2O + G00011 <=> D-Mannose + G10694 (R06722, EC 3.2.1.209). Catalysed by endoplasmic reticulum Man9GlcNAc2 1,2-alpha-mannosidase: MAN1B1 (142024074).
5) (GlcNAc)2 (Man)8 (Asn)1 <=> (GlcNAc)2 (Man)5 (Asn)1. G10694 + 3 H2O <=> G00012 + 3 D-Mannose (R12479, EC 3.2.1.113). Catalysed by mannosyl-oligosaccharide alpha-1,2-mannosidase: MAN1C1 (142001169), MAN1A1 (142011345), MAN1A2 (142016799).

## Reaction sequence 40 (genes listed for only part of it)
1) Keratan sulfate <=> (Gal)2 (GlcNAc)2 (S)3. Reaction R07805.
2) (Gal)2 (GlcNAc)2 (S)3 <=> (Gal)2 (GlcNAc)2 (S)2. G01945 + H2O <=> G01977 + Sulfate (R07806, EC 3.1.6.4). Catalysed by N-acetylgalactosamine-6-sulfatase: GALNS (142020759).
3) (Gal)2 (GlcNAc)2 (S)2 <=> (Gal)1 (GlcNAc)2 (S)2. G01977 + H2O <=> G13073 + D-Galactose (R07807, EC 3.2.1.23). Catalysed by beta-galactosidase: GLB1 (142009732).
4) (Gal)1 (GlcNAc)2 (S)2 <=> (Gal)1 (GlcNAc)2 (S)1. G13073 + H2O <=> G13074 + Sulfate (R07808, EC 3.1.6.14). Catalysed by N-acetylglucosamine-6-sulfatase: 142004342, GNS.
5) (Gal)1 (GlcNAc)2 (S)1 <=> (Gal)1 (GlcNAc)1 (S)1. G13074 + H2O <=> G01391 + N-Acetyl-D-glucosamine (R07809, EC 3.2.1.52). Catalysed by hexosaminidase: HEXB (142013699), HEXA (142019679).
* Alternative to steps 4-5: (Gal)1 (GlcNAc)2 (S)2 <=> (Gal)1 (GlcNAc)1 (S)1. G13073 + H2O <=> G01391 + N-Acetyl-D-glucosamine 6-sulfate (R07810, EC 3.2.1.52). Catalysed by hexosaminidase: HEXB, HEXA.

## Reaction sequence 41
1) GTP <=> (8S)-3',8-Cyclo-7,8-dihydroguanosine 5'-triphosphate. GTP + S-Adenosyl-L-methionine + Reduced acceptor <=> (8S)-3',8-Cyclo-7,8-dihydroguanosine 5'-triphosphate + 5'-Deoxyadenosine + L-Methionine + Acceptor (R09394, EC 4.1.99.22). Catalysed by GTP 3',8-cyclase / cyclic pyranopterin monophosphate synthase: MOCS1 (142011027).
2) (8S)-3',8-Cyclo-7,8-dihydroguanosine 5'-triphosphate <=> Precursor Z. (8S)-3',8-Cyclo-7,8-dihydroguanosine 5'-triphosphate + H2O <=> Precursor Z + Diphosphate (R11372, EC 4.6.1.17). Catalysed by GTP 3',8-cyclase / cyclic pyranopterin monophosphate synthase: MOCS1.
3) Precursor Z <=> Molybdopterin. Precursor Z + 2 Thiocarboxy-[sulfur-carrier protein] <=> Molybdopterin + 2 Sulfur-carrier protein (R09395, EC 2.8.1.12). Catalysed by molybdopterin synthase catalytic subunit: 142013771.
4) Molybdopterin <=> Adenylated molybdopterin. ATP + Molybdopterin <=> Diphosphate + Adenylated molybdopterin (R09726, EC 2.7.7.75). Catalysed by gephyrin: GPHN (142015405).
5) Adenylated molybdopterin <=> Molybdoenzyme molybdenum cofactor. Adenylated molybdopterin + Molybdate <=> Molybdoenzyme molybdenum cofactor + AMP + H2O (R09735, EC 2.10.1.1). Catalysed by gephyrin: GPHN.

## Reaction sequence 42
1) GMP <=> Guanosine. GMP + H2O <=> Guanosine + Orthophosphate (R01227, EC 3.1.3.5). Catalysed by 5'-nucleotidase: NT5C1A, 142004307, NT5C1B, 142013936, 142013989, NT5C2, NT5M, NT5C; 5'-nucleotidase: NT5E.
2) Guanosine <=> Guanine. Guanosine + Orthophosphate <=> Guanine + alpha-D-Ribose 1-phosphate (R02147, EC 2.4.2.1). Catalysed by purine-nucleoside phosphorylase: PNP; purine-nucleoside/S-methyl-5'-thioadenosine phosphorylase / adenosine deaminase: LACC1.
3) Guanine <=> Xanthine. Guanine + H2O <=> Xanthine + Ammonia (R01676, EC 3.5.4.3). Catalysed by guanine deaminase: GDA (142013423).
4) Xanthine <=> Urate. Reaction R02103 (XDH), as in step 7 of reaction sequence 15. Alternatively: Reaction R02107 (XDH), as in step 7 of reaction sequence 15.

## Reaction sequence 43 (genes listed for only part of it)
1) UDP-N-acetyl-alpha-D-glucosamine <=> N-Acetyl-D-mannosamine. UDP-N-acetyl-alpha-D-glucosamine + H2O <=> N-Acetyl-D-mannosamine + UDP (R00414, EC 3.2.1.183). Catalysed by bifunctional UDP-N-acetylglucosamine 2-epimerase / N-acetylmannosamine kinase: GNE (142013321).
2) N-Acetyl-D-mannosamine <=> N-Acetyl-D-mannosamine 6-phosphate. ATP + N-Acetyl-D-mannosamine <=> ADP + N-Acetyl-D-mannosamine 6-phosphate (R02705, EC 2.7.1.60). Catalysed by bifunctional UDP-N-acetylglucosamine 2-epimerase / N-acetylmannosamine kinase: GNE.
3) N-Acetyl-D-mannosamine 6-phosphate <=> N-Acetylneuraminate 9-phosphate. N-Acetylneuraminate 9-phosphate + Orthophosphate <=> N-Acetyl-D-mannosamine 6-phosphate + Phosphoenolpyruvate + H2O (R04435, EC 2.5.1.56, 2.5.1.57). Catalysed by sialic acid synthase: NANS (142013319).
4) N-Acetylneuraminate 9-phosphate <=> N-Acetylneuraminate. N-Acetylneuraminate 9-phosphate + H2O <=> N-Acetylneuraminate + Orthophosphate (R01805, EC 3.1.3.29). Catalysed by N-acylneuraminate-9-phosphatase: NANP (142010254).
5) N-Acetylneuraminate <=> CMP-N-acetylneuraminate. CTP + N-Acetylneuraminate <=> Diphosphate + CMP-N-acetylneuraminate (R01117, EC 2.7.7.43). Catalysed by N-acylneuraminate/3-deoxy-D-glycero-D-galacto-nononate cytidylyltransferase: CMAS (142018682).
6) CMP-N-acetylneuraminate <=> CMP-N-glycoloylneuraminate. Reaction R01115.

## Reaction sequence 44
1) Progesterone <=> 17alpha-Hydroxyprogesterone. Progesterone + [Reduced NADPH---hemoprotein reductase] + Oxygen <=> 17alpha-Hydroxyprogesterone + [Oxidized NADPH---hemoprotein reductase] + H2O (R02211, EC 1.14.14.19). Catalysed by steroid 17alpha-monooxygenase / 17alpha-hydroxyprogesterone deacetylase: CYP17A1, 142015945.
2) 17alpha-Hydroxyprogesterone <=> 11-Deoxycortisol. 17alpha-Hydroxyprogesterone + [Reduced NADPH---hemoprotein reductase] + Oxygen <=> 11-Deoxycortisol + [Oxidized NADPH---hemoprotein reductase] + H2O (R03326, EC 1.14.14.16). Catalysed by steroid 21-monooxygenase: CYP21A2 (142025121).
3) 11-Deoxycortisol <=> Cortisol. 11-Deoxycortisol + 2 Reduced ferredoxin + Oxygen + 2 H+ <=> Cortisol + 2 Oxidized ferredoxin + H2O (R02843, EC 1.14.15.4). Catalysed by steroid 11beta-monooxygenase: 142009015.
4) Cortisol <=> Cortisone. Cortisol + NADP+ <=> Cortisone + NADPH + H+ (R02836, EC 1.1.1.146). Catalysed by corticosteroid 11-beta-dehydrogenase isozyme 1: HSD11B1 (142001741), HSD11B1L (142002429), 142022630.

## Reaction sequence 45
1) L-Tyrosine <=> 3-Iodo-L-tyrosine. Hydroiodic acid + 3-Iodo-L-tyrosine <=> Iodine + L-Tyrosine (R03539, EC 1.11.1.8). Catalysed by thyroid peroxidase: TPO (142010725).
2) 3-Iodo-L-tyrosine <=> 3,5-Diiodo-L-tyrosine. Hydroiodic acid + 3,5-Diiodo-L-tyrosine <=> 3-Iodo-L-tyrosine + Iodine (R03973, EC 1.11.1.8). Catalysed by thyroid peroxidase: TPO.
3) 3,5-Diiodo-L-tyrosine <=> Triiodothyronine. 3-Iodo-L-tyrosine + 3,5-Diiodo-L-tyrosine + Hydrogen peroxide <=> Triiodothyronine + Dehydroalanine + 2 H2O (R03953, EC 1.11.1.8). Catalysed by thyroid peroxidase: TPO.
4) From the product of step 2: 3,5-Diiodo-L-tyrosine <=> Thyroxine. 2 3,5-Diiodo-L-tyrosine + Hydrogen peroxide <=> Thyroxine + Dehydroalanine + 2 H2O (R03208, EC 1.11.1.8). Catalysed by thyroid peroxidase: TPO.

## Reaction sequence 46
1) L-Methionine <=> S-Adenosyl-L-methionine. Reaction R00177 (MAT2A, 142013327, MAT1A, MAT2B), as in step 1 of reaction sequence 10.
2) S-Adenosyl-L-methionine <=> S-Adenosyl-L-homocysteine. S-Adenosyl-L-methionine + DNA cytosine <=> S-Adenosyl-L-homocysteine + 5-Methylcytosine in DNA (R04858, EC 2.1.1.37). Catalysed by DNA (cytosine-5)-methyltransferase 1: DNMT1 (142003021); DNA (cytosine-5)-methyltransferase 3: DNMT3A (142011671).
3) S-Adenosyl-L-homocysteine <=> L-Homocysteine. S-Adenosyl-L-homocysteine + H2O <=> Adenosine + L-Homocysteine (R00192, EC 3.13.2.1). Catalysed by adenosylhomocysteinase: AHCYL2 (142001008), AHCYL1 (142001848), AHCY (142022368).
4) L-Serine + L-Homocysteine <=> L-Cystathionine. L-Serine + L-Homocysteine <=> L-Cystathionine + H2O (R01290, EC 4.2.1.22). Catalysed by cystathionine beta-synthase: 142006901, 142013758.

## Reaction sequence 47
1) IMP <=> N6-(1,2-Dicarboxyethyl)-AMP. GTP + IMP + L-Aspartate <=> GDP + Orthophosphate + N6-(1,2-Dicarboxyethyl)-AMP (R01135, EC 6.3.4.4). Catalysed by adenylosuccinate synthase: ADSS2 (142011131), ADSS1 (142014209).
2) N6-(1,2-Dicarboxyethyl)-AMP <=> AMP. N6-(1,2-Dicarboxyethyl)-AMP <=> Fumarate + AMP (R01083, EC 4.3.2.2). Catalysed by adenylosuccinate lyase: ADSL.
3) AMP => ADP. ATP + AMP <=> 2 ADP (R00127, EC 2.7.4.3). Catalysed by adenylate kinase: AK2 (142001149), 142003243, AK7 (142015280), AK5 (142017643), AK4 (142017725), AK8 (142023911), AK1 (142023991); adenylate kinase: AK6 (142013683); adenylate/nucleoside-diphosphate kinase: AK9. Alternatively: Nucleoside triphosphate + AMP <=> NDP + ADP (R00333, EC 2.7.4.10). Catalysed by nucleoside-triphosphate--adenylate kinase: AK3 (142013465).
4) ADP <=> ATP. ATP + NDP <=> ADP + Nucleoside triphosphate (R00331, EC 2.7.4.6). Catalysed by nucleoside-diphosphate kinase: NME6, NME7, NME4, NME3, 142023544, 142023545; adenylate/nucleoside-diphosphate kinase: AK9.

## Reaction sequence 48
1) 1-Phosphatidyl-D-myo-inositol <=> 1-Phosphatidyl-1D-myo-inositol 4-phosphate. ATP + 1-Phosphatidyl-D-myo-inositol <=> ADP + 1-Phosphatidyl-1D-myo-inositol 4-phosphate (R03361, EC 2.7.1.67). Catalysed by phosphatidylinositol 4-kinase A: PI4KA (142022538); phosphatidylinositol 4-kinase type 2: PI4K2B (142012426), PI4K2A (142015642); phosphatidylinositol 4-kinase B: PI4KB (142003752).
2) 1-Phosphatidyl-1D-myo-inositol 4-phosphate <=> 1-Phosphatidyl-D-myo-inositol 4,5-bisphosphate. ATP + 1-Phosphatidyl-1D-myo-inositol 4-phosphate <=> ADP + 1-Phosphatidyl-D-myo-inositol 4,5-bisphosphate (R03469, EC 2.7.1.68). Catalysed by 1-phosphatidylinositol-4-phosphate 5-kinase: PIP5K1C (142002163), 142004015, PIP5K1B (142013438); phosphatidylinositol-4-phosphate 5-kinase-like protein 1: PIP5KL1 (142023996).
3) 1-Phosphatidyl-D-myo-inositol 4,5-bisphosphate <=> D-myo-Inositol 1,4,5-trisphosphate. 1-Phosphatidyl-D-myo-inositol 4,5-bisphosphate + H2O <=> D-myo-Inositol 1,4,5-trisphosphate + 1,2-Diacyl-sn-glycerol (R03435, EC 3.1.4.11). Catalysed by phosphatidylinositol phospholipase C, gamma-1: 142009088, PLCG1 (142022042); phosphatidylinositol phospholipase C, delta: PLCD3 (142002684), PLCD1 (142008149), PLCD4 (142016968); phosphatidylinositol phospholipase C, beta: PLCB4 (142010188), PLCB1 (142010842), PLCB2 (142015360), PLCB3 (142019335); phosphatidylinositol phospholipase C, gamma-2: PLCG2 (142020596); phosphatidylinositol phospholipase C, epsilon: PLCE1 (142016144); phosphatidylinositol phospholipase C, zeta: PLCZ1 (142015398); phosphatidylinositol phospholipase C, eta: PLCH2 (142001000), PLCH1 (142018287).
4) D-myo-Inositol 1,4,5-trisphosphate <=> 1D-myo-Inositol 1,3,4,5-tetrakisphosphate. ATP + D-myo-Inositol 1,4,5-trisphosphate <=> ADP + 1D-myo-Inositol 1,3,4,5-tetrakisphosphate (R03433, EC 2.7.1.127). Catalysed by 1D-myo-inositol-triphosphate 3-kinase: ITPKB (142011048), ITPKA (142015376), ITPKC (142025303).

## Reaction sequence 49
1) 1D-myo-Inositol 1,3,4,5-tetrakisphosphate <=> 1D-myo-Inositol 1,3,4-trisphosphate. 1D-myo-Inositol 1,3,4,5-tetrakisphosphate + H2O <=> 1D-myo-Inositol 1,3,4-trisphosphate + Orthophosphate (R03430, EC 3.1.3.56). Catalysed by inositol polyphosphate 5-phosphatase INPP5A: INPP5A (142016167); inositol polyphosphate 5-phosphatase INPP5J/K: INPP5J (142022589), INPP5K (142022966).
2) 1D-myo-Inositol 1,3,4-trisphosphate <=> D-myo-Inositol 3,4-bisphosphate. 1D-myo-Inositol 1,3,4-trisphosphate + H2O <=> D-myo-Inositol 3,4-bisphosphate + Orthophosphate (R03427, EC 3.1.3.57). Catalysed by inositol polyphosphate 1-phosphatase: INPP1 (142003337).
3) D-myo-Inositol 3,4-bisphosphate <=> 1D-myo-Inositol 3-phosphate. D-myo-Inositol 3,4-bisphosphate + H2O <=> 1D-myo-Inositol 3-phosphate + Orthophosphate (R04372, EC 3.1.3.66). Catalysed by inositol polyphosphate-4-phosphatase: INPP4A (142011998), INPP4B (142012105).
4) 1D-myo-Inositol 3-phosphate <=> myo-Inositol. 1D-myo-Inositol 3-phosphate + H2O <=> myo-Inositol + Orthophosphate (R01187, EC 3.1.3.25). Catalysed by myo-inositol-1(or 4)-monophosphatase: IMPA1 (142009254), IMPA2 (142009416).

## Reaction sequence 50
1) [Protein]-L-serine <=> (Xyl)1 (Ser)1. UDP-D-xylose + [Protein]-L-serine <=> UDP + G00154 (R05925, EC 2.4.2.26). Catalysed by protein xylosyltransferase: XYLT1 (142021720), XYLT2 (142023584).
2) (Xyl)1 (Ser)1 <=> (Gal)1 (Xyl)1 (Ser)1. UDP-D-galactose + G00154 <=> UDP + G00155 (R05926, EC 2.4.1.133). Catalysed by xylosylprotein 4-beta-galactosyltransferase: B4GALT7 (142021072).
3) (Gal)1 (Xyl)1 (Ser)1 <=> (Gal)2 (Xyl)1 (Ser)1. UDP-D-galactose + G00155 <=> UDP + G00156 (R05927, EC 2.4.1.134). Catalysed by galactosylxylosylprotein 3-beta-galactosyltransferase: B3GALT6 (142025645).
4) (Gal)2 (Xyl)1 (Ser)1 <=> (Gal)2 (GlcA)1 (Xyl)1 (Ser)1. UDP-D-glucuronate + G00156 <=> UDP + G00157 (R05928, EC 2.4.1.135). Catalysed by galactosylgalactosylxylosylprotein 3-beta-glucuronosyltransferase 3: B3GAT3 (142019159).

## Reaction sequence 51
1) L-Tryptophan <=> 5-Hydroxy-L-tryptophan. Tetrahydrobiopterin + L-Tryptophan + Oxygen <=> 5-Hydroxy-L-tryptophan + Dihydrobiopterin + H2O (R01814, EC 1.14.16.4). Catalysed by tryptophan 5-monooxygenase: TPH2 (142007402), TPH1 (142015501).
2) 5-Hydroxy-L-tryptophan <=> Serotonin. 5-Hydroxy-L-tryptophan <=> Serotonin + CO2 (R02701, EC 4.1.1.28). Catalysed by aromatic-L-amino-acid/L-tryptophan decarboxylase: DDC.
3) Serotonin <=> N-Acetylserotonin. Acetyl-CoA + Serotonin <=> CoA + N-Acetylserotonin (R02911, EC 2.3.1.87). Catalysed by arylalkylamine N-acetyltransferase: AANAT (142023526).
4) N-Acetylserotonin <=> Melatonin. S-Adenosyl-L-methionine + N-Acetylserotonin <=> S-Adenosyl-L-homocysteine + Melatonin (R03130, EC 2.1.1.4). Catalysed by acetylserotonin O-methyltransferase: ASMT (142006830).

## Reaction sequence 52 (genes listed for only part of it)
1) L-Histidine <=> Urocanate. L-Histidine <=> Urocanate + Ammonia (R01168, EC 4.3.1.3). Catalysed by histidine ammonia-lyase: HAL (142017762).
2) Urocanate <=> 4-Imidazolone-5-propanoate. 4-Imidazolone-5-propanoate <=> Urocanate + H2O (R02914, EC 4.2.1.49). Catalysed by urocanate hydratase: UROC1 (142019020).
3) 4-Imidazolone-5-propanoate <=> N-Formimino-L-glutamate. 4-Imidazolone-5-propanoate + H2O <=> N-Formimino-L-glutamate (R02288, EC 3.5.2.7). Catalysed by imidazolonepropionase: AMDHD1 (142007362).
4) N-Formimino-L-glutamate <=> N-Formyl-L-glutamate. Reaction R02286.
5) N-Formyl-L-glutamate <=> L-Glutamate. Reaction R00525.
* Alternative to steps 4-5: N-Formimino-L-glutamate <=> L-Glutamate. 5-Formiminotetrahydrofolate + L-Glutamate <=> Tetrahydrofolate + N-Formimino-L-glutamate (R02287, EC 2.1.2.5). Catalysed by glutamate formiminotransferase / formiminotetrahydrofolate cyclodeaminase: FTCD (142016891).

## Reaction sequence 53
1) Glycine + Lipoylprotein <=> [Protein]-S8-aminomethyldihydrolipoyllysine + CO2 (R03425, EC 1.4.4.2). Catalysed by glycine cleavage system P protein (glycine dehydrogenase): GLDC (142013477).
2) [Protein]-S8-aminomethyldihydrolipoyllysine + Tetrahydrofolate <=> Dihydrolipoylprotein + 5,10-Methylenetetrahydrofolate + Ammonia (R04125, EC 2.1.2.10). Catalysed by glycine cleavage system T protein (aminomethyltransferase): AMT (142019319).
3) Dihydrolipoylprotein <=> Lipoylprotein. Dihydrolipoylprotein + NAD+ <=> Lipoylprotein + NADH + H+ (R03815, EC 1.8.1.4). Catalysed by dihydrolipoyl dehydrogenase: DLD.
4) From the substrate of step 2: Glycine + Tetrahydrofolate <=> Ammonia + 5,10-Methylenetetrahydrofolate. Glycine + Tetrahydrofolate + NAD+ <=> 5,10-Methylenetetrahydrofolate + Ammonia + CO2 + NADH + H+ (R01221, EC 1.4.1.27). Catalysed by glycine cleavage system P protein (glycine dehydrogenase): GLDC; dihydrolipoyl dehydrogenase: DLD; glycine cleavage system T protein (aminomethyltransferase): AMT; glycine cleavage system H protein: GCSH (142020823).

## Reaction sequence 54
1) D-Galactose <=> alpha-D-Galactose (R10619, EC 5.1.3.3). Catalysed by aldose 1-epimerase: GALM (142010773).
2) alpha-D-Galactose <=> alpha-D-Galactose 1-phosphate. ATP + alpha-D-Galactose <=> ADP + alpha-D-Galactose 1-phosphate (R01092, EC 2.7.1.6). Catalysed by galactokinase: GALK1 (142023370).
3) alpha-D-Galactose 1-phosphate + UDP-glucose <=> UDP-alpha-D-galactose + D-Glucose 1-phosphate. UDP-glucose + alpha-D-Galactose 1-phosphate <=> D-Glucose 1-phosphate + UDP-alpha-D-galactose (R00955, EC 2.7.7.12). Catalysed by UDPglucose--hexose-1-phosphate uridylyltransferase: GALT (142013888).
4) UDP-alpha-D-galactose <=> UDP-glucose. UDP-glucose <=> UDP-alpha-D-galactose (R00291, EC 5.1.3.2). Catalysed by UDP-glucose 4-epimerase: GALE (142001280).

## Reaction sequence 55
1) N-Acylsphingosine <=> Galactosylceramide. UDP-alpha-D-galactose + N-Acylsphingosine <=> UDP + Galactosylceramide (R01500, EC 2.4.1.47). Catalysed by ceramide galactosyltransferase: UGT8 (142012132), 142015722.
2) Galactosylceramide <=> Sulfatide. 3'-Phosphoadenylyl sulfate + Galactosylceramide <=> Adenosine 3',5'-bisphosphate + Sulfatide (R04017, EC 2.8.2.11). Catalysed by galactosylceramide sulfotransferase: 142003426, GAL3ST1 (142022878).
3) New starting compound: 1-Alkyl-2-acylglycerol <=> Galactosyl-1-alkyl-2-acylglycerol. 1-Alkyl-2-acylglycerol + UDP-alpha-D-galactose <=> Galactosyl-1-alkyl-2-acylglycerol + UDP (R10804, EC 2.4.1.47). Catalysed by ceramide galactosyltransferase: UGT8, 142015722.
4) Galactosyl-1-alkyl-2-acylglycerol <=> Seminolipid. 3'-Phosphoadenylyl sulfate + Galactosyl-1-alkyl-2-acylglycerol <=> Adenosine 3',5'-bisphosphate + Seminolipid (R10805, EC 2.8.2.11). Catalysed by galactosylceramide sulfotransferase: 142003426, GAL3ST1.

## Reaction sequence 56 (genes listed for only part of it)
1) Dermatan sulfate <=> (GalNAc)2 (GlcA)1 (LIdoA)1 (S)3. Reaction R07820.
2) (GalNAc)2 (GlcA)1 (LIdoA)1 (S)3 <=> (GalNAc)2 (GlcA)1 (LIdoA)1 (S)2. G13041 + H2O <=> G13042 + Sulfate (R07821, EC 3.1.6.13). Catalysed by iduronate 2-sulfatase: IDS.
3) (GalNAc)2 (GlcA)1 (LIdoA)1 (S)2 <=> (GalNAc)2 (GlcA)1 (S)2. G13042 + H2O <=> G12336 + L-Iduronic acid (R07822, EC 3.2.1.76). Catalysed by L-iduronidase: IDUA.
4) (GalNAc)2 (GlcA)1 (S)2 <=> (GalNAc)2 (GlcA)1 (S)1. G12336 + H2O <=> G13043 + Sulfate (R07823, EC 3.1.6.12). Catalysed by arylsulfatase B: ARSB (142013715).
5) (GalNAc)2 (GlcA)1 (S)1 <=> DWA-2. G13043 + H2O <=> DWA-2 + N-Acetylgalactosamine (R07824, EC 3.2.1.35). Catalysed by hyaluronoglucosaminidase: SPAM1 (142007463), HYAL3 (142018775), HYAL2 (142018839), HYAL1 (142019053), 142019097, HYAL4 (142019157), 142019261.

## Reaction sequence 57
1) Acetyl-CoA <=> Malonyl-CoA. ATP + Acetyl-CoA + HCO3- <=> ADP + Orthophosphate + Malonyl-CoA (R00742, EC 6.4.1.2). Catalysed by acetyl-CoA carboxylase / biotin carboxylase 2: ACACB (142022621); acetyl-CoA carboxylase / biotin carboxylase 1: ACACA (142023146).
2) Malonyl-CoA <=> Malonyl-[acyl-carrier protein]. Malonyl-CoA + Acyl-carrier protein <=> CoA + Malonyl-[acyl-carrier protein] (R01626, EC 2.3.1.39, 2.3.1.85). Catalysed by [acyl-carrier-protein] S-malonyltransferase: MCAT (142007159); fatty acid synthase, animal type: FASN.
3) From the substrate of step 1: Acetyl-CoA <=> Acetyl-[acyl-carrier protein]. Acetyl-CoA + Acyl-carrier protein <=> CoA + Acetyl-[acyl-carrier protein] (R01624, EC 2.3.1.85). Catalysed by fatty acid synthase, animal type: FASN.
4) Acetyl-[acyl-carrier protein] + Malonyl-[acyl-carrier protein] <=> Acetoacetyl-[acp]. Reaction R04355 (FASN, OXSM), as in step 1 of reaction sequence 1.

## Reaction sequence 58
1) sn-Glycerol 3-phosphate <=> 1-Acyl-sn-glycerol 3-phosphate. sn-Glycerol 3-phosphate + Acyl-CoA <=> 1-Acyl-sn-glycerol 3-phosphate + CoA (R00851, EC 2.3.1.15). Catalysed by glycerol-3-phosphate O-acyltransferase 1/2: 142004301, GPAM (142015900); glycerol-3-phosphate O-acyltransferase 3/4: GPAT4 (142004113), GPAT3 (142012161).
2) 1-Acyl-sn-glycerol 3-phosphate <=> Phosphatidate. Phosphatidate + CoA <=> 1-Acyl-sn-glycerol 3-phosphate + Acyl-CoA (R02241, EC 2.3.1.51). Catalysed by lysophosphatidate acyltransferase: AGPAT2 (142023803), AGPAT1 (142025138); lysocardiolipin and lysophospholipid acyltransferase: LCLAT1 (142011041); lysophospholipid acyltransferase 1/2: MBOAT1 (142008648), MBOAT2 (142010570); lysophosphatidic acid acyltransferase / lysophosphatidylinositol acyltransferase: AGPAT4 (142010367), AGPAT3 (142013660); lysophosphatidiate acyltransferase: AGPAT5 (142010546).
3) Phosphatidate <=> 1,2-Diacyl-sn-glycerol. Phosphatidate + H2O <=> 1,2-Diacyl-sn-glycerol + Orthophosphate (R02239, EC 3.1.3.4). Catalysed by phospholipid phosphatase: PLPP2 (142002285), PLPP1 (142013762), PLPP3 (142017461); phosphatidate phosphatase LPIN: LPIN2 (142009388), LPIN1 (142011566), LPIN3 (142022419).
4) 1,2-Diacyl-sn-glycerol <=> Triacylglycerol. Triacylglycerol + CoA <=> 1,2-Diacyl-sn-glycerol + Acyl-CoA (R02251, EC 2.3.1.20). Catalysed by diacylglycerol O-acyltransferase 1: DGAT1 (142009014), 142020639; diacylglycerol O-acyltransferase 2: DGAT2 (142003832), 142020148; 2-acylglycerol O-acyltransferase 3: MOGAT3 (142005698).

## Reaction sequence 59
1) D-Fructose 6-phosphate <=> D-Glucosamine 6-phosphate. L-Glutamine + D-Fructose 6-phosphate <=> L-Glutamate + D-Glucosamine 6-phosphate (R00768, EC 2.6.1.16). Catalysed by glutamine---fructose-6-phosphate transaminase (isomerizing): GFPT1 (142004158), GFPT2 (142021019).
2) D-Glucosamine 6-phosphate <=> N-Acetyl-D-glucosamine 6-phosphate. Acetyl-CoA + D-Glucosamine 6-phosphate <=> CoA + N-Acetyl-D-glucosamine 6-phosphate (R02058, EC 2.3.1.4). Catalysed by glucosamine-phosphate N-acetyltransferase: GNPNAT1 (142015102).
3) N-Acetyl-D-glucosamine 6-phosphate <=> N-Acetyl-alpha-D-glucosamine 1-phosphate (R08193, EC 5.4.2.3). Catalysed by phosphoacetylglucosamine mutase: PGM3 (142011463).
4) N-Acetyl-alpha-D-glucosamine 1-phosphate <=> UDP-N-acetyl-alpha-D-glucosamine. UTP + N-Acetyl-alpha-D-glucosamine 1-phosphate <=> Diphosphate + UDP-N-acetyl-alpha-D-glucosamine (R00416, EC 2.7.7.23). Catalysed by UDP-N-acetylglucosamine/UDP-N-acetylgalactosamine diphosphorylase: UAP1 (142017457), UAP1L1 (142023963).

## Reaction sequence 60
1) L-Ornithine <=> L-Glutamate 5-semialdehyde. L-Ornithine + 2-Oxoglutarate <=> L-Glutamate 5-semialdehyde + L-Glutamate (R00667, EC 2.6.1.13). Catalysed by ornithine--oxo-acid transaminase: OAT (142016191).
2) L-Glutamate 5-semialdehyde <=> (S)-1-Pyrroline-5-carboxylate. L-Glutamate 5-semialdehyde <=> (S)-1-Pyrroline-5-carboxylate + H2O (R03314). Non-enzymatic.
3) (S)-1-Pyrroline-5-carboxylate <=> L-Proline. L-Proline + NAD+ <=> (S)-1-Pyrroline-5-carboxylate + NADH + H+ (R01248, EC 1.5.1.2). Catalysed by pyrroline-5-carboxylate reductase: PYCR3 (142009077), PYCR1 (142023559). Alternatively: L-Proline + NADP+ <=> (S)-1-Pyrroline-5-carboxylate + NADPH + H+ (R01251, EC 1.5.1.2). Catalysed by pyrroline-5-carboxylate reductase: PYCR3, PYCR1.
4) L-Proline <=> (S)-1-Pyrroline-5-carboxylate. L-Proline + Quinone <=> (S)-1-Pyrroline-5-carboxylate + Hydroquinone (R01253, EC 1.5.5.2). Catalysed by proline dehydrogenase: PRODH (142022447).

## Reaction sequence 61
1) C22970 <=> C22971. C22970 + H2O <=> C22971 + Hexadecanoic acid (R13398, EC 3.-.-.-). Catalysed by GPI inositol-deacylase: PGAP1 (142016811).
2) C22971 <=> C22963. C22971 + H2O <=> C22963 + Ethanolamine phosphate (R13399, EC 3.1.-.-). Catalysed by ethanolamine phosphate phosphodiesterase: MPPE1 (142009415).
3) C22963 <=> C22964. C22963 + H2O <=> C22964 + Unsaturated fatty acid (R13394, EC 3.1.1.-). Catalysed by post-GPI attachment to proteins factor 3: PGAP3 (142002515).
4) C22964 <=> C22965. C22964 + Stearoyl-CoA <=> C22965 + CoA (R13396, EC 2.3.1.-). Catalysed by post-GPI attachment to proteins factor 2: PGAP2 (142003506).

## Reaction sequence 62
1) 3-Phospho-D-glycerate <=> 3-Phosphonooxypyruvate. 3-Phospho-D-glycerate + NAD+ <=> 3-Phosphonooxypyruvate + NADH + H+ (R01513, EC 1.1.1.95). Catalysed by D-3-phosphoglycerate dehydrogenase / 2-oxoglutarate reductase: PHGDH (142017584).
2) 3-Phosphonooxypyruvate <=> O-Phospho-L-serine. O-Phospho-L-serine + 2-Oxoglutarate <=> 3-Phosphonooxypyruvate + L-Glutamate (R04173, EC 2.6.1.52). Catalysed by phosphoserine aminotransferase: PSAT1 (142013402).
3) O-Phospho-L-serine <=> L-Serine. O-Phospho-L-serine + H2O <=> L-Serine + Orthophosphate (R00582, EC 3.1.3.3). Catalysed by phosphoserine phosphatase: PSPH (142023180).

## Reaction sequence 63
1) L-Glutamate <=> 4-Aminobutanoate. L-Glutamate <=> 4-Aminobutanoate + CO2 (R00261, EC 4.1.1.15). Catalysed by glutamate decarboxylase: 142008287, GAD2 (142008325), GAD1 (142017183).
2) 4-Aminobutanoate <=> Succinate semialdehyde. 4-Aminobutanoate + 2-Oxoglutarate <=> Succinate semialdehyde + L-Glutamate (R01648, EC 2.6.1.19). Catalysed by 4-aminobutyrate aminotransferase / (S)-3-amino-2-methylpropionate transaminase: ABAT (142021479).
3) Succinate semialdehyde <=> Succinate. Succinate semialdehyde + NAD+ + H2O <=> Succinate + NADH + H+ (R00713, EC 1.2.1.24). Catalysed by succinate-semialdehyde dehydrogenase: ALDH5A1 (142009470).

## Reaction sequence 64
1) Dimethylallyl diphosphate + Isopentenyl diphosphate <=> Geranyl diphosphate. Dimethylallyl diphosphate + Isopentenyl diphosphate <=> Diphosphate + Geranyl diphosphate (R01658, EC 2.5.1.1). Catalysed by farnesyl diphosphate synthase: FDPS (142003723); geranylgeranyl diphosphate synthase, type III: GGPS1 (142011147).
2) Geranyl diphosphate + Isopentenyl diphosphate <=> trans,trans-Farnesyl diphosphate. Geranyl diphosphate + Isopentenyl diphosphate <=> Diphosphate + trans,trans-Farnesyl diphosphate (R02003, EC 2.5.1.10). Catalysed by farnesyl diphosphate synthase: FDPS; geranylgeranyl diphosphate synthase, type III: GGPS1.
3) trans,trans-Farnesyl diphosphate + Isopentenyl diphosphate <=> Geranylgeranyl diphosphate. trans,trans-Farnesyl diphosphate + Isopentenyl diphosphate <=> Diphosphate + Geranylgeranyl diphosphate (R02061, EC 2.5.1.29). Catalysed by geranylgeranyl diphosphate synthase, type III: GGPS1.

## Reaction sequence 65
1) 1D-myo-Inositol 1,3,4-trisphosphate <=> 1D-myo-Inositol 1,3,4,6-tetrakisphosphate. ATP + 1D-myo-Inositol 1,3,4-trisphosphate <=> ADP + 1D-myo-Inositol 1,3,4,6-tetrakisphosphate (R03429, EC 2.7.1.159). Catalysed by inositol-1,3,4-trisphosphate 5/6-kinase / inositol-tetrakisphosphate 1-kinase: ITPK1 (142014278), 142024480.
2) 1D-myo-Inositol 1,3,4,6-tetrakisphosphate <=> 1D-myo-Inositol 1,3,4,5,6-pentakisphosphate. ATP + 1D-myo-Inositol 1,3,4,6-tetrakisphosphate <=> ADP + 1D-myo-Inositol 1,3,4,5,6-pentakisphosphate (R03478, EC 2.7.1.140). Catalysed by inositol-polyphosphate multikinase: IPMK (142016118).
3) 1D-myo-Inositol 1,3,4,5,6-pentakisphosphate <=> Phytic acid. Phytic acid + ADP <=> 1D-myo-Inositol 1,3,4,5,6-pentakisphosphate + ATP (R05202, EC 2.7.1.158). Catalysed by inositol-pentakisphosphate 2-kinase: IPPK (142019233).

## Reaction sequence 66
1) (Gal)2 (GlcA)1 (Xyl)1 (Ser)1 <=> (Gal)2 (GalNAc)1 (GlcA)1 (Xyl)1 (Ser)1. UDP-N-acetyl-D-galactosamine + G00157 <=> UDP + G00158 (R05929, EC 2.4.1.174). Catalysed by chondroitin sulfate N-acetylgalactosaminyltransferase 1/2: CSGALNACT1 (142012873), CSGALNACT2 (142015678).
2) (Gal)2 (GalNAc)1 (GlcA)1 (Xyl)1 (Ser)1 <=> (Gal)2 (GalNAc)1 (GlcA)2 (Xyl)1 (Ser)1. UDP-D-glucuronate + G00158 <=> UDP + G00159 (R05931, EC 2.4.1.226). Catalysed by chondroitin polymerizing factor: CHPF (142017085); chondroitin polymerizing factor 2: CHPF2 (142008240); chondroitin sulfate synthase: CHSY3 (142013536), CHSY1 (142019820).
3) (Gal)2 (GalNAc)1 (GlcA)2 (Xyl)1 (Ser)1 <=> (Gal)2 (GalNAc)2 (GlcA)2 (Xyl)1 (Ser)1. UDP-N-acetyl-D-galactosamine + G00159 <=> UDP + G00160 (R05932, EC 2.4.1.175). Catalysed by chondroitin polymerizing factor: CHPF; chondroitin sulfate synthase: CHSY3, CHSY1.

## Reaction sequence 67
1) (Gal)2 (GlcA)1 (Xyl)1 (Ser)1 <=> (Gal)2 (GlcA)1 (GlcNAc)1 (Xyl)1 (Ser)1. UDP-N-acetyl-D-glucosamine + G00157 <=> UDP + G00162 (R05930, EC 2.4.1.223). Catalysed by alpha-1,4-N-acetylglucosaminyltransferase EXTL2: EXTL2 (142017788); alpha-1,4-N-acetylglucosaminyltransferase EXTL3: EXTL3 (142011641).
2) (Gal)2 (GlcA)1 (GlcNAc)1 (Xyl)1 (Ser)1 <=> (Gal)2 (GlcA)2 (GlcNAc)1 (Xyl)1 (Ser)1. UDP-D-glucuronate + G00162 <=> UDP + G00163 (R05935, EC 2.4.1.225). Catalysed by glucuronyl/N-acetylglucosaminyl transferase EXT1: EXTL1 (142001381), EXT1 (142009153); glucuronyl/N-acetylglucosaminyl transferase EXT2: EXT2 (142014642).
3) (Gal)2 (GlcA)2 (GlcNAc)1 (Xyl)1 (Ser)1 <=> (Gal)2 (GlcA)2 (GlcNAc)2 (Xyl)1 (Ser)1. UDP-N-acetyl-D-glucosamine + G00163 <=> UDP + G00164 (R05936, EC 2.4.1.224). Catalysed by alpha-1,4-N-acetylglucosaminyltransferase EXTL3: EXTL3.

## Reaction sequence 68
1) L-Arginine <=> Guanidinoacetate. L-Arginine + Glycine <=> L-Ornithine + Guanidinoacetate (R00565, EC 2.1.4.1). Catalysed by glycine amidinotransferase: GATM (142019586).
2) Guanidinoacetate <=> Creatine. S-Adenosyl-L-methionine + Guanidinoacetate <=> S-Adenosyl-L-homocysteine + Creatine (R01883, EC 2.1.1.2). Catalysed by guanidinoacetate N-methyltransferase: GAMT (142002204).
3) Creatine <=> Phosphocreatine. ATP + Creatine <=> ADP + Phosphocreatine (R01881, EC 2.7.3.2). Catalysed by creatine kinase: CKMT2 (142013674), CKB (142014224), CKMT1A (142019541); creatine kinase M-type: CKM (142024438).
4) Phosphocreatine <=> Creatinine. Phosphocreatine <=> Creatinine + Orthophosphate (R07420). Non-enzymatic.

## Reaction sequence 69
1) L-Glutamate <=> L-Glutamyl 5-phosphate. ATP + L-Glutamate <=> ADP + L-Glutamyl 5-phosphate (R00239, EC 2.7.2.11). Catalysed by delta-1-pyrroline-5-carboxylate synthetase: ALDH18A1 (142015662).
2) L-Glutamyl 5-phosphate <=> L-Glutamate 5-semialdehyde. L-Glutamate 5-semialdehyde + Orthophosphate + NADP+ <=> L-Glutamyl 5-phosphate + NADPH + H+ (R03313, EC 1.2.1.41). Catalysed by delta-1-pyrroline-5-carboxylate synthetase: ALDH18A1.
3) L-Glutamate 5-semialdehyde <=> (S)-1-Pyrroline-5-carboxylate. L-Glutamate 5-semialdehyde <=> (S)-1-Pyrroline-5-carboxylate + H2O (R03314). Non-enzymatic.
4) (S)-1-Pyrroline-5-carboxylate <=> L-Proline. Reaction R01251 (PYCR3, PYCR1), as in step 3 of reaction sequence 60.

## Reaction sequence 70
1) Triacylglycerol <=> 1,2-Diacyl-sn-glycerol. Triacylglycerol + H2O <=> 1,2-Diacyl-sn-glycerol + Fatty acid (R02250, EC 3.1.1.3). Catalysed by bile salt-stimulated lipase: CEL (142024057); pancreatic triacylglycerol lipase: 142015885; pancreatic lipase-related protein 3: 142015764; patatin-like phospholipase domain-containing protein 2: PNPLA2 (142014773), 142018198; hepatic triacylglycerol lipase: LIPC (142019789); endothelial lipase: LIPG (142013858).
2) 1,2-Diacyl-sn-glycerol <=> 1-Acylglycerol. 1,2-Diacyl-sn-glycerol + H2O <=> 1-Acylglycerol + Fatty acid (R02687, EC 3.1.1.3). Catalysed by bile salt-stimulated lipase: CEL; pancreatic triacylglycerol lipase: 142015885; pancreatic lipase-related protein 3: 142015764; patatin-like phospholipase domain-containing protein 2: PNPLA2, 142018198; hepatic triacylglycerol lipase: LIPC; endothelial lipase: LIPG.

Name of this pathway: Metabolic pathways - Carettochelys insculpta (pitted-shelled turtle)
KEGG pathway ciz01100
